Pathway: Taurine and hypotaurine metabolism - Thermosynechococcus sp. CL-1
KEGG pathway thec00430
Organism: Thermosynechococcus sp. CL-1 (Prokaryotes > Bacteria > Cyanobacteriota > Thermosynechococcus)
Projected from a reference pathway through KEGG orthologs, so not all of it need apply to this organism.
Only part of this genome's gene assignments is listed here.
Class: Metabolism > Metabolism of other amino acids

Reactions
* Taurine => 5-L-Glutamyl-taurine. (5-L-Glutamyl)-peptide + Taurine <=> Peptide + 5-L-Glutamyl-taurine (R01687, EC 2.3.2.2). Catalysed by gamma-glutamyltranspeptidase / glutathione hydrolase: ggt (FFX45_04020).
* L-Alanine <=> Pyruvate. L-Alanine + NAD+ + H2O <=> Pyruvate + Ammonia + NADH + H+ (R00396, EC 1.4.1.1). Catalysed by alanine dehydrogenase: ald (FFX45_03925).
